EMBL GEMs Fusobacterium nucleatum subsp nucleatum ATCC 25586: Pyruvate metabolism
Organism: Fusobacterium nucleatum subsp nucleatum ATCC 25586
9 reactions and 10 genes.
The model file names no subsystems; reactions are grouped by the subsystem or pathway that their identifiers have in BiGG, VMH, KEGG or MetaCyc, so a group may be only a fragment of its pathway.

- Acetate + ATP <=> Acetyl phosphate + ADP in the cytosol. Acetate kinase (EC 2.7.2.15), encoded by NP_604068.1.
- Acetyl-CoA + Phosphate <=> Acetyl phosphate + CoA in the cytosol. Phosphotransacetylase (EC 2.3.1.8), encoded by NP_604069.1.
- Ethanol + NAD+ <=> Acetaldehyde + H+ + NADH in the cytosol. Alcohol dehydrogenase (ethanol) (EC 1.1.1.71), encoded by NP_603006.1.
- Acetaldehyde + CoA + NAD+ <=> Acetyl-CoA + H+ + NADH in the cytosol. Acetaldehyde dehydrogenase (acetylating) (EC 1.2.1.10), encoded by NP_602998.1.
- D-Lactate + NAD+ <=> H+ + NADH + Pyruvate in the cytosol. D-lactate dehydrogenase (EC 1.1.1.28), encoded by NP_603384.1 or NP_603408.1.
- CoA + Pyruvate => Acetyl-CoA + Formate in the cytosol. Pyruvate formate lyase (EC 2.3.1.54), encoded by NP_603169.1 or (NP_603168.1 and NP_603169.1).
- CoA + H+ + Pyruvate + Flavodoxin (oxidized) - obsolete => Acetyl-CoA + CO2 + Flavodoxin (reduced) - obsolete in the cytosol. Pyruvate flavodoxin oxidoreductase (EC 1.2.7.-, 1.2.7.1), no gene assigned.
- CoA + 2 Flavodoxin semi oxidized + Pyruvate => Acetyl-CoA + CO2 + 2 Flavodoxin reduced + H+ in the cytosol. Pyruvate synthase, no gene assigned.
- H+ + Oxaloacetate => CO2 + Pyruvate in the cytosol. Oxaloacetate decarboxylase (EC 4.1.1.3), encoded by NP_604273.1 or (NP_603108.1 and NP_604273.1).

Genes: NP_602998.1, NP_604068.1, NP_603006.1, NP_603384.1, NP_603408.1, NP_604273.1, NP_603108.1, NP_603169.1, NP_603168.1, NP_604069.1